One subsystem of P1_B8 (Mvgnu/glyclact), a genome-scale metabolic model of an organism or community that the file does not name: 32 reactions and 10 genes.
The model file names no subsystems; reactions are grouped by the subsystem or pathway that their identifiers have in BiGG, VMH, KEGG or MetaCyc, so a group may be only a fragment of its pathway.

- (S)-2-Acetolactate + Thiamine diphosphate <-> Hydroxy ethyl Thiamin diphosphate + Pyruvate in the cytosol. Acetolactate synthase (EC 2.2.1.6), encoded by MOOJMJEB_01695.
- O-Acetyl-L-serine + Reduced thioredoxin + Thiosulfate -> Acetate + L-Cysteine + Sulfite + Oxidized thioredoxin + H+ in the cytosol. O3-Acetyl-L-serine acetate-lyase (adding hydrogen sulfide), encoded by MOOJMJEB_01923.
- Gly-Cys + H2O <-> L-Cysteine + Glycine + H+ in the cytosol. Gly-Cys aminopeptidase, encoded by MOOJMJEB_02299.
- Gly asn L + H2O <-> L-Asparagine + Glycine in the cytosol. Aminopeptidase, encoded by MOOJMJEB_02299.
- Gly asp L + H2O <-> L-Aspartate + Glycine in the cytosol. Aminopeptidase, encoded by MOOJMJEB_02299.
- Ala L asp L + H2O <-> L-Alanine + L-Aspartate in the cytosol. Aminopeptidase, encoded by MOOJMJEB_02299.
- L-Alanine + H2O + NAD+ -> H+ + NADH + Ammonium + Pyruvate in the cytosol. L-alanine dehydrogenase (EC 1.4.1.1), encoded by MOOJMJEB_01976 or MOOJMJEB_04478. Rhea 18405, 18406; KEGG R00396; MetaNetX MNXR95687.
- Ala-Gln + H2O <-> L-Alanine + L-Glutamine in the cytosol. Aminopeptidase, encoded by MOOJMJEB_02299.
- H2O + H+ + Met L ala L C8H16N2O3S <-> L-Alanine + L-Methionine in the cytosol. Aminopeptidase, encoded by MOOJMJEB_02299.
- Ala-L-Thr-L + H2O <-> L-Alanine + L-Threonine in the cytosol. Aminopeptidase, encoded by MOOJMJEB_02299.
- L-alanylglycine + H2O <-> L-Alanine + Glycine in the cytosol. Aminopeptidase, encoded by MOOJMJEB_02299.
- Ala L glu L + H2O <-> L-Alanine + L-Glutamate in the cytosol. Aminopeptidase, encoded by MOOJMJEB_02299.
- Ala-Leu + H2O <-> L-Alanine + L-Leucine in the cytosol. Aminopeptidase, encoded by MOOJMJEB_02299.
- Ala-His + H2O <-> L-Alanine + L-Histidine in the cytosol. Aminopeptidase, encoded by MOOJMJEB_02299.
- Gly-Leu + H2O <-> Glycine + L-Leucine + H+ in the cytosol. Gly-Leu aminopeptidase, encoded by MOOJMJEB_02299.
- Gly-Gln + H2O <-> L-Glutamine + Glycine in the cytosol. Aminopeptidase, encoded by MOOJMJEB_02299.
- 2 ATP + L-Glutamine + H2O + Bicarbonate -> 2 ADP + Carbamoyl phosphate + L-Glutamate + 2 H+ + Phosphate in the cytosol. Carbamoyl-phosphate synthase (glutamine-hydrolysing), encoded by MOOJMJEB_02525.
- Gly glu L + H2O <-> L-Glutamate + Glycine in the cytosol. Aminopeptidase, encoded by MOOJMJEB_02299.
- Gly-Met + H2O <-> Glycine + L-Methionine in the cytosol. Aminopeptidase, encoded by MOOJMJEB_02299.
- Gly-Phe + H2O <-> Glycine + L-Phenylalanine + H+ in the cytosol. Gly-Phe aminopeptidase, encoded by MOOJMJEB_02299.
- Gly-Tyr + H2O <-> Glycine + L-Tyrosine + H+ in the cytosol. Gly-Try aminopeptidase, encoded by MOOJMJEB_02299.
- Glyceraldehyde 3-phosphate + L-Glutamine + D-Ribulose 5-phosphate -> L-Glutamate + 3 H2O + H+ + Phosphate + Pyridoxal 5'-phosphate in the cytosol. Pyridoxal-5-phosphate synthase, encoded by MOOJMJEB_06244.
- H2O + L-Threonine O-3-phosphate <-> Phosphate + L-Threonine in the cytosol. Phospho-threonine phosphatase, encoded by MOOJMJEB_02542.
- Gly pro L C7H12N2O3 + H2O -> Glycine + H+ + L-Proline in the cytosol. Aminopeptidase, encoded by MOOJMJEB_02299.
- H2O + Proline-histidine-glutamine tripeptide -> L-Glutamate + L-Histidine + L-Proline in the cytosol. Aminopeptidase, encoded by MOOJMJEB_02299.
- H2O + Lysine-glutamine-glycine tripeptide -> L-Glutamate + Glycine + L-Lysine in the cytosol. Aminopeptidase, encoded by MOOJMJEB_02299.
- Glycine-glycine-glutamine tripeptide + H2O -> L-Glutamine + 2 Glycine in the cytosol. Aminopeptidase, encoded by MOOJMJEB_02299.
- H2O + Serine-glutamine-glycine tripeptide -> L-Glutamate + Glycine + L-Serine in the cytosol. Aminopeptidase, encoded by MOOJMJEB_02299.
- H2O + Adenosine 3',5'-bisphosphate -> AMP + Phosphate in the cytosol. 3',5'-bisphosphate nucleotidase, no gene assigned.
- O-Acetyl-L-serine + L-Homocysteine -> Acetate + L-Cystathionine + H+ in the cytosol. Cystathionine gamma-lyase, encoded by MOOJMJEB_01048.
- H2O + L-Histidinol phosphate -> L-Histidinol + Phosphate in the cytosol. Histidinol-phosphatase, encoded by MOOJMJEB_02028.
- Phosphoenolpyruvate + Shikimate 5-phosphate <-> 5-O-(1-Carboxyvinyl)-3-phosphoshikimate + Phosphate in the cytosol. 3-phosphoshikimate 1-carboxyvinyltransferase, no gene assigned.

Subsystem: Amino Acid Metabolism